teichuronic acid biosynthesis (B. subtilis 168) in Holdemania filiformis DSM 12042
Subsystem of Generated by homology with MetaCyc database (JunGeng/Microbiota-D3), a genome-scale metabolic model of Holdemania filiformis DSM 12042. It holds 4 reactions and 6 genes.

- ditrans,octacis-undecaprenyldiphospho-[(N-acetyl-beta-D-glucosaminyl)-(1,4)-]-N-acetyl-alpha-D-muramoyl-L-alanyl-gamma-D-glutamyl-meso-2,6-diaminopimeloyl-D-alanyl-D-alanine + CPD-19352 + H2O → Bacillus-Teichuronic-Peptidoglycan + di-trans,octa-cis-undecaprenyl phosphate + 2 H+ + di-trans,octa-cis-undecaprenyl diphosphate in the system. polyisoprenyl-teichuronic acid--peptidoglycan teichuronic acid transferase, encoded by WP_006059931.1.
- UDP-N-acetyl-alpha-D-galactosamine + di-trans,octa-cis-undecaprenyl phosphate → N-acetyl-alpha-D-galactosaminyldiphospho-ditrans,octacis-undecaprenol + UMP in the system. undecaprenyl-phosphate N-acetylgalactosaminyl 1-phosphate transferase;UDP-N-acetylgalactosamine-undecaprenyl-phosphate N-acetylgalactosaminephosphotransferase (EC 2.7.8.40), encoded by WP_006060409.1.
- UDP-alpha-D-glucose + 2 NAD+ + H2O → 2 NADH + 3 H+ + UDP-alpha-D-glucuronate in the system. UDP-glucose 6-dehydrogenase;UDP-glucose dehydrogenase (EC 1.1.1.22), encoded by WP_006058927.1 or WP_006059752.1 or WP_039864400.1.
- UDP-N-acetyl-alpha-D-glucosamine ⇌ UDP-N-acetyl-alpha-D-galactosamine in the system. UDP-N-acetylglucosamine C4-epimerase;UDP-N-acetylgalactosamine 4-epimerase;UDP-N-acetylglucosamine 4-epimerase;UDP-N-acetylglucosamine 4'-epimerase;UDP-N-acetyl-glucosamine 4-epimerase (EC 5.1.3.7), encoded by WP_006060160.1.

Genes: WP_006060409.1, WP_006059931.1, WP_006058927.1, WP_006059752.1, WP_039864400.1, WP_006060160.1